One subsystem of 4_gapfilling_aucome (AuReMe/MeneVal), a genome-scale metabolic model of an organism or community that the file does not name: 4 reactions and 5 genes.

1. RXN-22326
   H2O [cytosol] + arsenate [extracellular] + ATP [cytosol] -> arsenate [cytosol] + ADP [cytosol] + phosphate [cytosol] + H+ [cytosol]
   Genes: c4649

2. Arsenate reductase
   arsenate + glutathione + a glutaredoxin dithiol + 2 H+ -> arsenous acid + a [glutaredoxin]-glutathione disulfide + H2O  (cytosol)
   Genes: (c4301) or (c3012) or (c4433)

3. RXN-21019
   arsenous acid + 3 glutathione -> arsenic triglutathione + 3 H2O  (cytosol)

4. RXN-22366
   ATP [cytosol] + an arsenite-[ArsD arsenite metallochaperone] complex [cytosol] + 4 H2O [cytosol] -> ADP [cytosol] + phosphate [cytosol] + arsenous acid [extracellular] + an [ArsD arsenite metallochaperone] [cytosol] + H+ [cytosol]
   Genes: c1622

Subsystem: arsenate detoxification I